One subsystem of Path2Models BMID000000141023, a genome-scale metabolic model of Vibrio vulnificus (strain MO6-24/O): 40 reactions and 74 genes.
The model assigns no subsystems; reactions are grouped by the KEGG pathway of their KEGG reaction, so a group may be only a fragment of its pathway. Arrows are two-way because the pipeline did not curate directions.

1. L-2,4-diaminobutyrate:2-oxoglutarate 4-aminotransferase, EC 2.6.1.-, 2.6.1.76
   2-oxoglutarate + L-2,4-diazaniumylbutyrate <=> L-aspartate 4-semialdehyde + L-glutamate  (intracellular)
   Genes: VVMO6_01982 or MetaCyc_GJJH_2058_MONOMER

2. L-Aspartate-4-semialdehyde:NADP+ oxidoreductase (phosphorylating), EC 1.2.1.11
   H(+) + 4-phosphonato-L-aspartic acid(2-) + NADPH <=> L-aspartate 4-semialdehyde + NADP(+) + phosphate  (intracellular)
   Genes: VVMO6_00872 or VVMO6_02047 or MetaCyc_GJJH_944_MONOMER or MetaCyc_GJJH_2128_MONOMER

3. L-Homoserine:NAD+ oxidoreductase, EC 1.1.1.3
   H(+) + NADH(2-) + L-aspartate 4-semialdehyde <=> L-homoserine zwitterion + NAD(+)  (intracellular)
   Genes: VVMO6_00306 or VVMO6_02542

4. ATP:L-homoserine O-phosphotransferase, EC 2.7.1.39
   H(+) + O-phosphonato-L-homoserine(2-) + ADP <=> ATP + L-homoserine zwitterion  (intracellular)
   Genes: VVMO6_02541 or MetaCyc_GJJH_2653_MONOMER

5. L-homoserine:NADP+ oxidoreductase, EC 1.1.1.3
   H(+) + L-aspartate 4-semialdehyde + NADPH <=> L-homoserine zwitterion + NADP(+)  (intracellular)
   Genes: VVMO6_00306 or VVMO6_02542 or MetaCyc_GJJH_338_MONOMER or MetaCyc_GJJH_2654_MONOMER

6. p-Cumic alcohol:NADP+ oxidoreductase, EC 1.2.1.8
   H2O + betaine aldehyde + NADP(+) <=> 2 H(+) + betaine + NADPH  (intracellular)
   Genes: VVMO6_03453

7. p-cumic alcohol:NAD+ oxidoreductase, EC 1.2.1.3, 1.2.1.8
   H2O + betaine aldehyde + NAD(+) <=> 2 H(+) + NADH(2-) + betaine  (intracellular)
   Genes: VVMO6_03453 or MetaCyc_GJJH_3585_MONOMER

8. Trimethylaminoacetate:L-homosysteine S-methyltransferase, EC 2.1.1.5
   homocysteine zwitterion + betaine <=> N,N-dimethylglycine zwitterion + L-methionine zwitterion  (intracellular)
   Genes: VVMO6_00353 or VVMO6_01094 or VVMO6_04389

9. 3-Phospho-D-glycerate:NAD+ 2-oxidoreductase, EC 1.1.1.95
   H(+) + NADH(2-) + 3-phospho-hydroxypyruvate <=> 3-phospho-D-glycerate + NAD(+)  (intracellular)
   Genes: VVMO6_00454 or VVMO6_04368 or MetaCyc_GJJH_4507_MONOMER or MetaCyc_GJJH_193_MONOMER or MetaCyc_GJJH_516_MONOMER

10. 2-Phospho-D-glycerate 2,3-phosphomutase, EC 5.4.2.1, 5.4.2.4
   3-phospho-D-glycerate <=> 2-phospho-D-glycerate  (intracellular)
   Genes: VVMO6_00230 or VVMO6_01740 or VVMO6_04533 or MetaCyc_GJJH_4672_MONOMER or MetaCyc_GJJH_251_MONOMER

11. ATP:(R)-glycerate 3-phosphotransferase, EC 2.7.1.31
   H(+) + 3-phospho-D-glycerate + ADP <=> D-glycerate + ATP  (intracellular)
   Genes: VVMO6_00552 or MetaCyc_GJJH_622_MONOMER

12. D-Glycerate:NAD+ 2-oxidoreductase, EC 1.1.1.26, 1.1.1.29, 1.1.1.79, 1.1.1.81
   H(+) + NADH(2-) + 3-hydroxypyruvate <=> D-glycerate + NAD(+)  (intracellular)
   Genes: VVMO6_00389 or MetaCyc_GJJH_433_MONOMER

13. D-Glycerate:NADP+ 2-oxidoreductase, EC 1.1.1.79, 1.1.1.81, 1.1.1.92
   H(+) + 3-hydroxypyruvate + NADPH <=> D-glycerate + NADP(+)  (intracellular)
   Genes: VVMO6_00389

14. R08558, EC 1.1.1.-, 1.1.1.1
   H(+) + betaine aldehyde + NADPH <=> NADP(+) + choline  (intracellular)
   Genes: VVMO6_03454

15. choline:acceptor 1-oxidoreductase, EC 1.1.99.1
   choline + an oxidized electron acceptor <=> AH2 + betaine aldehyde  (intracellular)
   Genes: VVMO6_03454 or MetaCyc_GJJH_3586_MONOMER or MetaCyc_GJJH_1089_MONOMER

16. R08557, EC 1.1.1.-, 1.1.1.1, 1.1.99.1
   H(+) + NADH(2-) + betaine aldehyde <=> NAD(+) + choline  (intracellular)
   Genes: VVMO6_03454

17. L-threonine:NAD+ oxidoreductase, EC 1.1.1.103
   2 H(+) + NADH(2-) + L-2-amino-3-oxobutanoate <=> L-threonine zwitterion + NAD(+)  (intracellular)
   Genes: VVMO6_03259 or MetaCyc_GJJH_3390_MONOMER

18. dihydrolipoylprotein:NAD+ oxidoreductase, EC 1.8.1.4
   H(+) + NADH(2-) + lipoylprotein <=> dihydrolipoylprotein + NAD(+)  (intracellular)
   Genes: VVMO6_00534

19. S-aminomethyldihydrolipoylprotein:(6S)-tetrahydrofolate aminomethyltransferase (ammonia-forming), EC 2.1.2.10
   NH4(+) + dihydrolipoylprotein + (6R)-5,10-methylenetetrahydrofolate <=> (6S)-5,6,7,8-tetrahydrofolate + S(8)-aminomethyldihydrolipoylprotein  (intracellular)
   Genes: VVMO6_03690 or VVMO6_02320 or VVMO6_03687

20. glycine:lipoylprotein oxidoreductase (decarboxylating and acceptor-aminomethylating), EC 1.4.4.2
   CO(2) + S(8)-aminomethyldihydrolipoylprotein <=> glycine + lipoylprotein  (intracellular)
   Genes: VVMO6_03685

21. L-Serine:glyoxylate aminotransferase, EC 2.6.1.45
   L-serine + glyoxylate <=> glycine + 3-hydroxypyruvate  (intracellular)
   Genes: VVMO6_00355 or VVMO6_02320 or VVMO6_03687

22. L-Allothreonine acetaldehyde-lyase, EC 4.1.2.48, 4.1.2.49, 4.1.2.5
   glycine + acetaldehyde <=> L-allothreonine zwitterion  (intracellular)
   Genes: VVMO6_03503

23. 5,10-Methylenetetrahydrofolate:glycine hydroxymethyltransferase, EC 2.1.2.1
   (6R)-5,10-methylenetetrahydrofolate + H2O + glycine <=> L-serine + (6S)-5,6,7,8-tetrahydrofolate  (intracellular)
   Genes: VVMO6_02320 or VVMO6_03687 or VVMO6_03690 or MetaCyc_GJJH_3821_MONOMER or MetaCyc_GJJH_2423_MONOMER

24. L-Serine:pyruvate aminotransferase, EC 2.6.1.51
   pyruvate + L-serine <=> L-alanine zwitterion + 3-hydroxypyruvate  (intracellular)
   Genes: VVMO6_00355

25. O-phospho-L-serine phosphohydrolase, EC 3.1.3.2, 3.1.3.26, 3.1.3.3, 3.1.3.8
   H2O + O-phospho-L-serine <=> L-serine + phosphate  (intracellular)
   Genes: VVMO6_00627 or MetaCyc_GJJH_3284_MONOMER or MetaCyc_GJJH_3192_MONOMER or MetaCyc_GJJH_699_MONOMER

26. L-serine ammonia-lyase, EC 4.2.1.13, 4.3.1.15, 4.3.1.17, 4.3.1.19
   NH4(+) + pyruvate <=> L-serine  (intracellular)
   Genes: VVMO6_01133 or VVMO6_03443 or VVMO6_00019 or MetaCyc_GJJH_3575_MONOMER or MetaCyc_GJJH_1207_MONOMER

27. CDP-diacylglycerol:L-serine 3-phosphatidyltransferase, EC 2.7.8.8
   H(+) + CMP + 3-sn-phosphatidyl-L-serine <=> a CDP-diacylglycerol + L-serine  (intracellular)
   Genes: VVMO6_00152 or MetaCyc_GJJH_169_MONOMER

28. L-serine hydro-lyase [adding 1-C-(indol-3-yl)glycerol 3-phosphate; L-tryptophan and glyceraldehyde-3-phosphate-forming], EC 4.2.1.20
   H2O + D-glyceraldehyde 3-phosphate + L-tryptophan zwitterion <=> L-serine + (1S,2R)-1-C-(indol-3-yl)glycerol 3-phosphate(2-)  (intracellular)
   Genes: VVMO6_02000 or VVMO6_02001 or MetaCyc_GJJH_2080_MONOMER or MetaCyc_GJJH_2081_MONOMER

29. L-threonine acetaldehyde-lyase (glycine-forming), EC 4.1.2.48, 4.1.2.5
   glycine + acetaldehyde <=> L-threonine zwitterion  (intracellular)
   Genes: VVMO6_03503 or MetaCyc_GJJH_3600_MONOMER or MetaCyc_GJJH_3635_MONOMER

30. L-threonine ammonia-lyase (2-oxobutanoate-forming), EC 4.3.1.19
   NH4(+) + 2-oxobutanoate <=> L-threonine zwitterion  (intracellular)
   Genes: VVMO6_00019 or MetaCyc_GJJH_19_MONOMER

31. O-phospho-L-homoserine phosphate-lyase (adding water;L-threonine-forming), EC 4.2.3.1, 4.2.99.2
   O-phosphonato-L-homoserine(2-) + H2O <=> L-threonine zwitterion + phosphate  (intracellular)
   Genes: VVMO6_02540 or MetaCyc_GJJH_2652_MONOMER

32. Acetyl-CoA:glycine C-acetyltransferase, EC 2.3.1.29, 2.3.1.37
   H(+) + CoA + L-2-amino-3-oxobutanoate <=> acetyl-CoA(4-) + glycine  (intracellular)
   Genes: VVMO6_03258 or MetaCyc_GJJH_3389_MONOMER

33. Glycine:2-oxoglutarate aminotransferase, EC 2.6.1.4, 2.6.1.44
   2-oxoglutarate + glycine <=> glyoxylate + L-glutamate  (intracellular)
   Genes: VVMO6_00355

34. 3-Phosphoserine:2-oxoglutarate aminotransferase, EC 2.6.1.52
   2-oxoglutarate + O-phospho-L-serine <=> 3-phospho-hydroxypyruvate + L-glutamate  (intracellular)
   Genes: VVMO6_01765 or MetaCyc_GJJH_1841_MONOMER

35. Glycine:ferricytochrome-c oxidoreductase (deaminating), EC 1.4.2.1
   H2O + 2 ferricytochrome c + glycine <=> 2 H(+) + NH4(+) + 2 ferrocytochrome c + glyoxylate  (intracellular)
   Genes: VVMO6_00355

36. glycine:oxygen oxidoreductase (deaminating), EC 1.4.3.19, 1.4.3.3
   H2O + glycine + dioxygen <=> NH4(+) + hydrogen peroxide + glyoxylate  (intracellular)
   Genes: VVMO6_00355

37. D-serine ammonia-lyase, EC 4.3.1.18
   NH4(+) + pyruvate <=> D-serine zwitterion  (intracellular)
   Genes: MetaCyc_GJJH_4190_MONOMER

38. aminoacetone:oxygen oxidoreductase(deaminating), EC 1.4.3.21, 1.4.3.4
   NH4(+) + hydrogen peroxide + methylglyoxal <=> ammonioacetone + H2O + dioxygen  (intracellular)

39. ATP:L-aspartate 4-phosphotransferase, EC 2.7.2.4
   ATP + L-aspartate(1-) <=> 4-phosphonato-L-aspartic acid(2-) + ADP  (intracellular)
   Genes: VVMO6_00306 or VVMO6_00354 or VVMO6_00503 or VVMO6_02542 or MetaCyc_GJJH_398_MONOMER or MetaCyc_GJJH_565_MONOMER

40. L-2,4-diaminobutanoate carboxy-lyase, EC 4.1.1.86
   H(+) + L-2,4-diazaniumylbutyrate <=> CO(2) + propane-1,3-diamine  (intracellular)
   Genes: MetaCyc_GJJH_2058_MONOMER

Subsystem: Glycine, serine and threonine metabolism